Fatty acid biosynthesis in Escherichia coli KTE119
Subsystem of AGORA2 Escherichia coli KTE119, a genome-scale metabolic model of Escherichia coli KTE119, version 2.01. It holds 3 reactions and 2 genes.

1. 3-Hydroxy-OPC4-CoA :NAD+ Oxidoreductase (HOPC4OR)
   3-Hydroxy-OPC4-CoA + NAD+ <-> 3-Oxo-OPC4-CoA + H+ + NADH  (cytosol)
   Genes: A1Y7_RS09820 or A1Y7_RS02335

2. 3-Hydroxy-OPC6-CoA:NAD+ Oxidoreductase (HOPC6OR)
   3-Hydroxy-OPC6-CoA + NAD+ <-> 3-Oxo-OPC6-CoA + H+ + NADH  (cytosol)
   Genes: A1Y7_RS09820 or A1Y7_RS02335

3. 3-Hydroxy-OPC8-CoA:NAD+ Oxidoreductase (HOPC8OR)
   3-Hydroxy-OPC8-CoA + NAD+ <-> 3-Oxo-OPC8-CoA + H+ + NADH  (cytosol)
   Genes: A1Y7_RS02335 or A1Y7_RS09820